# Cysteine and methionine metabolism - Lysinibacillus sp. YS11
KEGG pathway lys00270
Organism: Lysinibacillus sp. YS11 (Prokaryotes > Bacteria > Bacilli > Lysinibacillus)
Projected from a reference pathway through KEGG orthologs, so not all of it need apply to this organism.
Class: Metabolism > Amino acid metabolism

Cysteine and methionine are sulfur-containing amino acids. Cysteine is synthesized from serine through different pathways in different organism groups. In bacteria and plants, cysteine is converted from serine (via acetylserine) by transfer of hydrogen sulfide. In animals, methionine-derived homocysteine is used as sulfur source and its condensation product with serine (cystathionine) is converted to cysteine. Cysteine is metabolized to pyruvate in multiple routes. Methionine is an essential amino acid, which animals cannot synthesize. In bacteria and plants, methionine is synthesized from aspartate. S-Adenosylmethionine (SAM), synthesized from methionine and ATP, is a methyl group donor in many important transfer reactions including DNA methylation for regulation of gene expression. SAM may also be used to regenerate methionine in the methionine salvage pathway.

[Methionine biosynthesis, aspartate => homoserine => methionine (module M00017, complete in this genome)]
1. L-Aspartate => 4-Phospho-L-aspartate. ATP + L-Aspartate <=> ADP + 4-Phospho-L-aspartate (R00480, EC 2.7.2.4). Catalysed by aspartate kinase: LBYS11_16615, LBYS11_09275.
2. 4-Phospho-L-aspartate => L-Aspartate 4-semialdehyde. L-Aspartate 4-semialdehyde + Orthophosphate + NADP+ <=> 4-Phospho-L-aspartate + NADPH + H+ (R02291, EC 1.2.1.11). Catalysed by aspartate-semialdehyde dehydrogenase: LBYS11_05300.
3. L-Aspartate 4-semialdehyde <=> L-Homoserine. L-Homoserine + NAD+ <=> L-Aspartate 4-semialdehyde + NADH + H+ (R01773, EC 1.1.1.3). Catalysed by homoserine dehydrogenase: LBYS11_02000. Alternatively: L-Homoserine + NADP+ <=> L-Aspartate 4-semialdehyde + NADPH + H+ (R01775, EC 1.1.1.3). Catalysed by homoserine dehydrogenase: LBYS11_02000.
4. L-Homoserine <=> O-Succinyl-L-homoserine. Succinyl-CoA + L-Homoserine <=> CoA + O-Succinyl-L-homoserine (R01777, EC 2.3.1.46). Catalysed by homoserine O-succinyltransferase/O-acetyltransferase: LBYS11_11850.
5. O-Succinyl-L-homoserine => L-Cystathionine. O-Succinyl-L-homoserine + L-Cysteine <=> L-Cystathionine + Succinate (R03260, EC 2.5.1.48). Catalysed by cystathionine gamma-synthase: LBYS11_13625.
6. From the product of step 3: L-Homoserine => O-Phospho-L-homoserine. ATP + L-Homoserine <=> ADP + O-Phospho-L-homoserine (R01771, EC 2.7.1.39). Catalysed by homoserine kinase: LBYS11_20860.
7. O-Phospho-L-homoserine => L-Cystathionine. Reaction R13363. No gene is listed for this step.
8. L-Cystathionine => L-Homocysteine. L-Cystathionine + H2O <=> L-Homocysteine + Ammonia + Pyruvate (R01286, EC 4.4.1.13). Catalysed by cysteine-S-conjugate beta-lyase: LBYS11_13630; cysteine-S-conjugate beta-lyase: LBYS11_17965.
9. L-Homocysteine => L-Methionine. 5-Methyltetrahydrofolate + L-Homocysteine <=> Tetrahydrofolate + L-Methionine (R00946, EC 2.1.1.13). Catalysed by 5-methyltetrahydrofolate--homocysteine methyltransferase: metH (LBYS11_20260); methionine synthase / methylenetetrahydrofolate reductase (NADH): LBYS11_20265. Alternatively: 5-Methyltetrahydropteroyltri-L-glutamate + L-Homocysteine <=> Tetrahydropteroyltri-L-glutamate + L-Methionine (R04405, EC 2.1.1.14). Catalysed by 5-methyltetrahydropteroyltriglutamate--homocysteine methyltransferase: metE (LBYS11_11240).

[Cysteine biosynthesis, serine => cysteine (module M00021, complete in this genome)]
1. L-Serine <=> O-Acetyl-L-serine. L-Serine + Acetyl-CoA <=> O-Acetyl-L-serine + CoA (R00586, EC 2.3.1.30). Catalysed by serine O-acetyltransferase: LBYS11_22345.
2. O-Acetyl-L-serine + Hydrogen sulfide => L-Cysteine. O-Acetyl-L-serine + Hydrogen sulfide <=> L-Cysteine + Acetate (R00897, EC 2.5.1.47). Catalysed by cysteine synthase: cysK (LBYS11_00605).

[Cysteine biosynthesis, methionine => cysteine (module M00609, partly present)]
1. L-Methionine => S-Adenosyl-L-methionine. Orthophosphate + Diphosphate + S-Adenosyl-L-methionine <=> ATP + L-Methionine + H2O (R00177, EC 2.5.1.6). Catalysed by S-adenosylmethionine synthetase: LBYS11_17475.
2. S-Adenosyl-L-methionine <=> S-Adenosyl-L-homocysteine (R10404, EC 2.1.1.-). Catalysed by putative AdoMet-dependent methyltransferase: LBYS11_10175.
3. S-Adenosyl-L-homocysteine => S-Ribosyl-L-homocysteine. S-Adenosyl-L-homocysteine + H2O <=> S-Ribosyl-L-homocysteine + Adenine (R00194, EC 3.2.2.9). Catalysed by adenosylhomocysteine nucleosidase: LBYS11_15290.
4. S-Ribosyl-L-homocysteine => L-Homocysteine. S-Ribosyl-L-homocysteine <=> (S)-4,5-Dihydroxypentane-2,3-dione + L-Homocysteine (R01291, EC 4.4.1.21). Catalysed by S-ribosylhomocysteine lyase: LBYS11_05870.
5. L-Homocysteine => L-Cystathionine. Reaction R10305. No gene is listed for this step.
6. L-Cystathionine <=> L-Cysteine. Reaction R01001. No gene is listed for this step.

[Further reactions]
- 5'-Methylthioadenosine => 5-Methylthio-D-ribose. 5'-Methylthioadenosine + H2O <=> Adenine + 5-Methylthio-D-ribose (R01401, EC 3.2.2.9). Catalysed by adenosylhomocysteine nucleosidase: LBYS11_15290.
- 5'-Methylthioadenosine => S-Methyl-5-thio-D-ribose 1-phosphate. 5'-Methylthioadenosine + Orthophosphate <=> Adenine + S-Methyl-5-thio-D-ribose 1-phosphate (R01402, EC 2.4.2.28). Catalysed by purine-nucleoside/S-methyl-5'-thioadenosine phosphorylase / adenosine deaminase: LBYS11_07160.
- 2-Hydroxy-3-keto-5-methylthiopentenyl-1-phosphate => 1,2-Dihydroxy-5-(methylthio)pent-1-en-3-one. 2-Hydroxy-3-keto-5-methylthiopentenyl-1-phosphate + H2O <=> 1,2-Dihydroxy-5-(methylthio)pent-1-en-3-one + Orthophosphate (R07394, EC 3.1.3.87). Catalysed by 2-hydroxy-3-keto-5-methylthiopentenyl-1-phosphate phosphatase: mtnX (LBYS11_20865).
- 4-Methylthio-2-oxobutanoic acid <=> L-Methionine. L-Glutamine + 4-Methylthio-2-oxobutanoic acid <=> 2-Oxoglutaramate + L-Methionine (R12507, EC 2.6.1.117). Catalysed by L-glutamine---4-(methylsulfanyl)-2-oxobutanoate aminotransferase: LBYS11_02350.
- S-Adenosyl-L-methionine => S-Adenosyl-L-homocysteine. S-Adenosyl-L-methionine + DNA cytosine <=> S-Adenosyl-L-homocysteine + 5-Methylcytosine in DNA (R04858, EC 2.1.1.37). Catalysed by DNA (cytosine-5)-methyltransferase 1: LBYS11_16395, LBYS11_18640.
- Methanethiol => L-Methionine. O-Acetyl-L-homoserine + Methanethiol <=> L-Methionine + Acetate (R00651, EC 2.5.1.49). Catalysed by O-acetylhomoserine (thiol)-lyase: LBYS11_01990.
- L-Homoserine => O-Acetyl-L-homoserine. Acetyl-CoA + L-Homoserine <=> CoA + O-Acetyl-L-homoserine (R01776, EC 2.3.1.31). Catalysed by homoserine O-succinyltransferase/O-acetyltransferase: LBYS11_11850.
- O-Acetyl-L-homoserine => L-Homocysteine. O-Acetyl-L-homoserine + Hydrogen sulfide <=> L-Homocysteine + Acetate (R01287, EC 2.5.1.49). Catalysed by O-acetylhomoserine (thiol)-lyase: LBYS11_01990.
- O-Acetyl-L-homoserine => L-Homocysteine. O-Acetyl-L-homoserine + Thiosulfate + Thioredoxin + H+ <=> L-Homocysteine + Sulfite + Thioredoxin disulfide + Acetate (R02026). Catalysed by cystathionine gamma-synthase: LBYS11_13625; O-acetylhomoserine (thiol)-lyase: LBYS11_01990.
- O-Acetyl-L-homoserine => L-Cystathionine. O-Acetyl-L-homoserine + L-Cysteine <=> L-Cystathionine + Acetate (R03217, EC 2.5.1.48). Catalysed by cystathionine gamma-synthase: LBYS11_13625.
- O-Succinyl-L-homoserine => 2-Oxobutanoate. O-Succinyl-L-homoserine + H2O <=> 2-Oxobutanoate + Succinate + Ammonia (R00999, EC 2.5.1.48). Catalysed by cystathionine gamma-synthase: LBYS11_13625.
- O-Succinyl-L-homoserine => L-Homocysteine. O-Succinyl-L-homoserine + Hydrogen sulfide <=> L-Homocysteine + Succinate (R01288, EC 2.5.1.48). Catalysed by cystathionine gamma-synthase: LBYS11_13625.
- L-Cysteine <=> Pyruvate. L-Cysteine + H2O <=> Hydrogen sulfide + Pyruvate + Ammonia (R00782, EC 4.4.1.13). Catalysed by cysteine-S-conjugate beta-lyase: LBYS11_13630; cysteine-S-conjugate beta-lyase: LBYS11_17965.
- 3-Sulfino-L-alanine => 3-Sulfinylpyruvate. 3-Sulfino-L-alanine + 2-Oxoglutarate <=> 3-Sulfinylpyruvate + L-Glutamate (R02619, EC 2.6.1.1). Catalysed by aspartate aminotransferase: LBYS11_07375.
- Mercaptopyruvate => Pyruvate. Mercaptopyruvate + Thioredoxin <=> Hydrogen sulfide + Pyruvate + Thioredoxin disulfide (R03105, EC 2.8.1.2). Catalysed by thiosulfate/3-mercaptopyruvate sulfurtransferase: LBYS11_07600.
- L-Cysteine <=> Mercaptopyruvate. L-Cysteine + 2-Oxoglutarate <=> Mercaptopyruvate + Glutamate (R00896, EC 2.6.1.1). Catalysed by aspartate aminotransferase: LBYS11_07375.
- L-Cysteate <=> 3-Sulfopyruvate. L-Cysteate + 2-Oxoglutarate <=> 3-Sulfopyruvate + L-Glutamate (R02433, EC 2.6.1.1). Catalysed by aspartate aminotransferase: LBYS11_07375.
- L-Cysteine <=> D-Cysteine (R00903, EC 5.1.1.10). Catalysed by amino-acid racemase: LBYS11_08225.
- L-Cystine => Thiocysteine. L-Cystine + H2O <=> Pyruvate + Ammonia + Thiocysteine (R02408, EC 4.4.1.13). Catalysed by cysteine-S-conjugate beta-lyase: LBYS11_13630; cysteine-S-conjugate beta-lyase: LBYS11_17965.
- L-Serine => Dehydroalanine. L-Serine <=> Dehydroalanine + H2O (R00590, EC 4.3.1.17). Catalysed by L-serine dehydratase: sdaAB (LBYS11_04795), sdaAA (LBYS11_04800).
- O-Phospho-L-serine <=> 3-Phosphonooxypyruvate. O-Phospho-L-serine + 2-Oxoglutarate <=> 3-Phosphonooxypyruvate + L-Glutamate (R04173, EC 2.6.1.52). Catalysed by phosphoserine aminotransferase: LBYS11_14725.
- 3-Phosphonooxypyruvate <=> 3-Phospho-D-glycerate. 3-Phospho-D-glycerate + NAD+ <=> 3-Phosphonooxypyruvate + NADH + H+ (R01513, EC 1.1.1.95). Catalysed by D-3-phosphoglycerate dehydrogenase / 2-oxoglutarate reductase: LBYS11_19180.
- O-Phospho-L-serine => L-Cysteine. O-Phospho-L-serine + Hydrogen sulfide <=> L-Cysteine + Orthophosphate (R07274, EC 2.5.1.47). Catalysed by cysteine synthase: cysK.
- L-Methionine S-oxide => L-Methionine. L-Methionine + Thioredoxin disulfide + H2O <=> L-Methionine S-oxide + Thioredoxin (R02025, EC 1.8.4.14). Catalysed by L-methionine (R)-S-oxide reductase: LBYS11_17125.
- (2R)-3-Sulfolactate <=> 3-Sulfopyruvate. (2R)-3-Sulfolactate + NAD+ <=> 3-Sulfopyruvate + NADH + H+ (R07136, EC 1.1.1.37). Catalysed by malate dehydrogenase: mdh (LBYS11_07530), mdh (LBYS11_16965), mdh (LBYS11_08835).

[Compounds on the reference map, across all species]
S-Adenosyl-L-methionine; S-Adenosyl-L-homocysteine; Pyruvate; L-Alanine; L-Aspartate; Glutathione; Sulfate; L-Serine; L-Methionine; Sulfite; L-Cysteine; 2-Oxobutanoate; L-Homocysteine; 5'-Methylthioadenosine; 3-Phospho-D-glycerate; L-Homoserine; Hydrogen sulfide; Methanethiol; L-Aspartate 4-semialdehyde; L-Cystine; L-Cysteate; 3-Sulfino-L-alanine; D-Cysteine; Mercaptopyruvate; O-Acetyl-L-serine; O-Phospho-L-serine; O-Acetyl-L-homoserine; O-Succinyl-L-homoserine; S-Adenosylmethioninamine; 4-Methylthio-2-oxobutanoic acid; 1-Aminocyclopropane-1-carboxylate; L-Homocystine; Thiocysteine; Dehydroalanine; L-Cystathionine; (S)-2-Aminobutanoate; L-Methionine S-oxide; 4-Phospho-L-aspartate; 5-Methylthio-D-ribose; N-Formylmethionine; 3-Phosphonooxypyruvate; S-Inosyl-L-homocysteine; S-Ribosyl-L-homocysteine; S-Methyl-5-thio-D-ribose 1-phosphate; S-Methyl-5-thio-D-ribulose 1-phosphate; Nicotianamine; Aminoacyl-L-methionine; S-Glutathionyl-L-cysteine; 3-Sulfinylpyruvate; 3-Sulfopyruvate; 3-Mercaptolactate; S-Sulfo-L-cysteine; Ethylene; 3-(Methylthio)propanoate; Sulfur dioxide; 1-Deoxy-D-xylulose 5-phosphate; HSO3-; (S)-3-Sulfolactate; (2R)-3-Sulfolactate; 1,2-Dihydroxy-5-(methylthio)pent-1-en-3-one; 2,3-Diketo-5-methylthiopentyl-1-phosphate; 2-Hydroxy-3-keto-5-methylthiopentenyl-1-phosphate; N-Acyl-L-homoserine lactone; 5'-S-Methyl-5'-thioinosine; gamma-L-Glutamyl-L-2-aminobutyrate; Ophthalmate; S-Methyl-1-thio-D-xylulose 5-phosphate

[Modules complete in this genome]
- Cysteine biosynthesis, serine => cysteine (M00021)
- Methionine biosynthesis, aspartate => homoserine => methionine (M00017)

[Related pathways]
- Glycolysis / Gluconeogenesis; Alanine, aspartate and glutamate metabolism; Glycine, serine and threonine metabolism; Valine, leucine and isoleucine biosynthesis; Taurine and hypotaurine metabolism; Glutathione metabolism; Pyruvate metabolism; Propanoate metabolism; Pantothenate and CoA biosynthesis; Terpenoid backbone biosynthesis; Sulfur metabolism
